AGORA2 Escherichia coli KTE147: Xenobiotics metabolism
Organism: Escherichia coli KTE147
37 reactions and 43 genes.

reaction | equation | compartment | EC | gene rule | PMID
2-Aryl-2-methylmalonate carboxy-lyase | 2-Aryl-2-methylmalonate + H+ <-> 2-Arylpropionate + CO2 | cytosol | - | WP_001283464.1 or A313_RS17220 | -
alcophosphamide:NAD+ oxidoreductase | Aldophosphamide + H+ + NADH <-> Alcophosphamide + NAD+ | cytosol | - | A313_RS11325 or WP_000645211.1 or A313_RS07880 or A313_RS00995 or WP_001058800.1 or A313_RS21345 or A313_RS09855 or A313_RS05400 | -
2-carboxybenzaldehyde dehydrogenase | H2O + NAD+ + o-Formylbenzoic acid <-> 2 H+ + NADH + Phthalate | cytosol | - | A313_RS12130 or WP_000799962.1 or WP_001289165.1 | -
Cyclohexylamine:oxygen oxidoreductase (deaminating) | Cyclohexylamine + H2O + O2 -> Cyclohexanone + Hydrogen peroxide + Ammonium | cytosol | - | A313_RS16265 or WP_001094493.1 | -
(1-Hydroxycyclohexan-1-yl)acetyl-CoA cyclohexanone-lyase | (1-Hydroxycyclohexan-1-yl)acetyl-CoA <-> Acetyl-CoA + Cyclohexanone + H+ | cytosol | - | A313_RS05275 or WP_001013499.1 | -
Cyclohexa-1,5-dienecarbonyl-CoA hydro-lyase | Cyclohexa-1,5-dienecarbonyl-CoA + H2O <-> 6-Hydroxycyclohex-1-ene-1-carboxyl-CoA | cytosol | - | WP_000616235.1 | -
cyclic-imide amidohydrolase (decyclicizing) | H2O + 2,5-Pyrroledione <-> H+ + Maleamate | cytosol | - | WP_001604788.1 | -
cis-3-Chloro-2-propene-1-ol:NAD+ oxidoreductase | cis-3-Chloro-2-propene-1-ol + NAD+ <-> cis-3-Chloroallyl aldehyde + H+ + NADH | cytosol | - | WP_000645211.1 or A313_RS11325 or A313_RS00995 or A313_RS07880 or WP_001058800.1 or A313_RS05400 or A313_RS21345 or A313_RS09855 | -
Cephalosporin-C acetylhdrolase | Cephalosporin C + H2O <-> Acetate + Deacetylcephalosporin C + H+ | cytosol | - | WP_001366745.1 | -
Malonyl-CoA:3,4-dichloroaniline N-malonyltransferase | 3,4-Dichloroaniline + Malonyl-CoA <-> N-(3,4-Dichlorophenyl)-malonamate + CoA | cytosol | - | WP_000187930.1 or A313_RS21425 | -
Dichloromethane chloride-lyase (chloride-hydrolysing) | Dichloromethane + H2O <-> 2 Hydrochloric Acid + formaldehyde | cytosol | - | A313_RS10200 or A313_RS13905 or WP_000281680.1 | -
formaldehyde:NAD+ oxidoreductase (mycothiol-formylating) | formaldehyde + Mycothiol + NAD+ <-> H+ + NADH + S-Formylmycothiol | cytosol | - | A313_RS12130 or WP_001289165.1 or WP_000799962.1 | -
5,6-dihydro-5-fluorouracil amidohydrolase | 5,6-Dihydro-5-fluorouracil + H2O <-> alpha-Fluoro-beta-ureidopropionic acid + H+ | cytosol | - | A313_RS08480 | -
5-deoxy-5-fluorocytidine aminohydrolase | 5-Deoxy-5-fluorocytidine + H2O + H+ <-> 5-Deoxy-5-fluorouridine + Ammonium | cytosol | - | A313_RS04410 | -
N-Formimino-L-aspartate iminohydrolase | H2O + N-Formimino-L-aspartate <-> N-Formyl-L-aspartate + Ammonium | cytosol | - | A313_RS04475 | -
ATP:5-fluorodeoxyuridine 5-phosphotransferase | 5-Fluorodeoxyuridine + ATP <-> 5-Fluorodeoxyuridine monophosphate + ADP | cytosol | - | WP_001173673.1 | -
ATP:5-fluorouridine 5-phosphotransferase | 5-Fluorouridine + ATP <-> 5-Fluorouridine monophosphate + ADP | cytosol | - | A313_RS15340 or WP_000808358.1 | -
5-fluorouridine monophosphate:diphosphate phospho-alpha-D-ribosyl-transferase | 5-Fluorouracil + H+ + 5-Phospho-alpha-D-ribose 1-diphosphate <-> 5-Fluorouridine monophosphate + Diphosphate | cytosol | - | A313_RS17470 or WP_000334221.1 | -
ATP:guanidinoethyyl-methyl-phosphate phosphotransferase | ATP + Guanidinoethyl methyl phosphate <-> ADP + H+ + N-Phosphoguanidinoethyl methyl phosphate | cytosol | - | A313_RS16650 or WP_000529576.1 | -
4-Hydroxybenzoylformate carboxy-lyase | 4-Hydroxybenzoylformate + H+ <-> 4-Hydroxybenzaldehyde (iJN746) + CO2 | cytosol | - | A313_RS19845 | -
Trichloroethanol:NAD+ Oxidoreductase | Chloral Hydrate + H+ + NADH -> Trichloroethanol + H2O + NAD+ | cytosol | 1.1.1.1 | WP_000645211.1 or A313_RS11325 or A313_RS00995 or A313_RS07880 or WP_001058800.1 or A313_RS05400 or A313_RS09855 or A313_RS21345 | -
4-Hydroxymethylsalicylaldehyde: NAD+ Oxidoreductase | 2-Hydroxy-4-hydroxymethyl-benzaldehyde + H2O + NAD+ <-> 4-Hydroxymethylsalicylate + 2 H+ + NADH | cytosol | - | A313_RS12130 or WP_001289165.1 or WP_000799962.1 | -
1-Hydroxy-2-naphthaldehyde: NAD+ Oxidoreductase | 1-Hydroxy-2-naphthaldehyde + H2O + NAD+ <-> 1-Hydroxy-2-naphthoate + 2 H+ + NADH | cytosol | - | A313_RS12130 or WP_001289165.1 or WP_000799962.1 | -
2-hydroxy-6-oxocyclohexane-1-carbonyl-CoA hydrolase (decyclizing) | 6-Oxo-2-hydroxycyclohexane-1-carboxyl-CoA + H2O <-> 3-Hydroxypimelyl-CoA + H+ | cytosol | - | A313_RS05260 or A313_RS18225 or WP_000419063.1 | -
4-hydroxy-5-phenyltetrahydro-1,3-oxazin-2-one:NAD+ oxidoreductase | 4-Hydroxy-5-phenyltetrahydro-1,3-oxazin-2-one + NAD+ <-> 5-Phenyl-1,3-oxazinane-2,4-dione + H+ + NADH | cytosol | - | A313_RS11325 or WP_000645211.1 or A313_RS07880 or A313_RS00995 or WP_001058800.1 or A313_RS21345 or A313_RS09855 or A313_RS05400 | -
3-Isopropylbut-3-enoyl-CoA thioesterase | 3-Isopropylbut-3-enoyl-CoA + H2O <-> 3-Isopropylbut-3-enoic acid + CoA + 2 H+ | cytosol | - | A313_RS05260 or A313_RS18225 or WP_000419063.1 | -
2-Ketocyclohexane-1-carboxyl-CoA Hydrolase | 2-Oxocyclohexane-1-carbonyl-CoA + H2O <-> 2 H+ + Pimeloyl-CoA | cytosol | - | WP_000419063.1 or A313_RS18225 or A313_RS05260 | -
ATP:5-methyldeoxycytidine-5-phosphate phosphotransferase | ATP + Deoxy-5-methylcytidylate <-> 5-Methyldeoxycytidine diphosphate + ADP | cytosol | - | WP_000224573.1 | -
3-Methylsalicylaldehyde: NAD+ Oxidoreductase | H2O + 2-Hydroxy-3-methylbenzaldehyde + NAD+ <-> 3-Methylsalicylate + 2 H+ + NADH | cytosol | - | WP_000799962.1 or WP_001289165.1 or A313_RS12130 | -
1-Naphthaldehyde: NAD+ Oxidoreductase | 1-Naphthaldehyde + H2O + NAD+ <-> alpha-Naphthoic acid + 2 H+ + NADH | cytosol | - | WP_000799962.1 or WP_001289165.1 or A313_RS12130 | -
2-Naphthaldehyde: NAD+ Oxidoreductase | 2-Naphthaldehyde + H2O + NAD+ <-> beta-Naphthoic acid + 2 H+ + NADH | cytosol | - | WP_000799962.1 or WP_001289165.1 or A313_RS12130 | -
Penicillin hydrolase | H2O + Penicillin <-> H+ + Penicilloic acid | cytosol | - | A313_RS08480 | -
Penicillin G Hydrolase | H2O + Penicillin G -> Benzylpenicilloic acid + H+ | cytosol | - | A313_RS08480 | -
2-phenyl-1,3-propanediol monocarbamate:NAD+ oxidoreductase | 2-Phenyl-1,3-propanediol monocarbamate + NAD+ <-> 3-Carbamoyl-2-phenylpropionaldehyde + H+ + NADH | cytosol | - | WP_001058800.1 or A313_RS05400 or A313_RS09855 or A313_RS21345 or WP_000645211.1 or A313_RS11325 or A313_RS00995 or A313_RS07880 | -
trans-3-Chloro-2-propene-1-ol:NAD+ oxidoreductase | NAD+ + trans-3-Chloro-2-propene-1-ol <-> H+ + NADH + trans-3-Chloroallyl aldehyde | cytosol | - | A313_RS07880 or A313_RS00995 or A313_RS11325 or WP_000645211.1 or A313_RS09855 or A313_RS21345 or A313_RS05400 or WP_001058800.1 | -
6-thioinosine 5-monophosphate:NAD+ oxidoreductase | 6-Thioinosine 5-monophosphate + H2O + NAD+ <-> 6-Thioxanthine 5-monophosphate + H+ + NADH | cytosol | - | WP_001299507.1 | -
ATP:viomycin O-phosphotransferase | ATP + Viomycin <-> ADP + H+ + O-Phosphoviomycin | cytosol | - | WP_000002913.1 or A313_RS09005 | -

Genes: WP_001283464.1, A313_RS17220, A313_RS11325, WP_000645211.1, A313_RS07880, A313_RS00995, WP_001058800.1, A313_RS21345, A313_RS09855, A313_RS05400, A313_RS12130, WP_000799962.1, WP_001289165.1, A313_RS16265, WP_001094493.1, WP_000616235.1, WP_001604788.1, WP_001366745.1, WP_000187930.1, A313_RS21425, A313_RS10200, A313_RS13905, WP_000281680.1, A313_RS08480, A313_RS04410, A313_RS04475, WP_001173673.1, A313_RS15340, WP_000808358.1, A313_RS17470, WP_000334221.1, A313_RS16650, WP_000529576.1, A313_RS19845, A313_RS05275, WP_001013499.1, A313_RS05260, A313_RS18225, WP_000419063.1, WP_000224573.1, WP_001299507.1, WP_000002913.1, A313_RS09005